# Cardiolipin Biosynthesis CL(i-12:0/i-14:0/18:0/24:0) (SMP0389973)

Organism: Homo sapiens
Category: Metabolite Pathway / Metabolic

## Summary
Cardiolipin (CL) is an important component of the inner mitochondrial membrane where it constitutes about 20% of the total lipid composition. It is essential for the optimal function of numerous enzymes that are involved in mitochondrial energy metabolism (Wikipedia). Cardiolipin biosynthesis occurs mainly in the mitochondria, but there also exists an alternative synthesis route for CDP-diacylglycerol that takes place in the endoplasmic reticulum. This second route may supplement this pathway. All membrane-localized enzymes are coloured dark green in the image. First, dihydroxyacetone phosphate (or glycerone phosphate) from glycolysis is used by the cytosolic enzyme glycerol-3-phosphate dehydrogenase [NAD(+)] to synthesize sn-glycerol 3-phosphate. Second, the mitochondrial outer membrane enzyme glycerol-3-phosphate acyltransferase esterifies an acyl-group to the sn-1 position of sn-glycerol 3-phosphate to form 1-acyl-sn-glycerol 3-phosphate (lysophosphatidic acid or LPA). Third, the enzyme 1-acyl-sn-glycerol-3-phosphate acyltransferase converts LPA into phosphatidic acid (PA or 1,2-diacyl-sn-glycerol 3-phosphate) by esterifying an acyl-group to the sn-2 position of the glycerol backbone. PA is then transferred to the inner mitochondrial membrane to continue cardiolipin synthesis. Fourth, magnesium-dependent phosphatidate cytidylyltransferase catalyzes the conversion of PA into CDP-diacylglycerol. Fifth, CDP-diacylglycerol--glycerol-3-phosphate 3-phosphatidyltransferase synthesizes phosphatidylglycerophosphate (PGP). Sixth, phosphatidylglycerophosphatase and protein-tyrosine phosphatase dephosphorylates PGP to form phosphatidylglycerol (PG). Last, cardiolipin synthase catalyzes the synthesis of cardiolipin by transferring a phosphatidyl group from a second CDP-diacylglycerol to PG. It requires a divalent metal cation cofactor.

## Proteins
Glycerol-3-phosphate dehydrogenase [NAD(+)], cytoplasmic (GPD1, P21695); 1-Acyl-sn-glycerol-3-phosphate acyltransferase epsilon (AGPAT5, Q9NUQ2); Phosphatidate cytidylyltransferase 2 (CDS2, O95674); CDP-diacylglycerol--glycerol-3-phosphate 3-phosphatidyltransferase, mitochondrial (PGS1, Q32NB8); Phosphatidylglycerophosphatase and protein-tyrosine phosphatase 1 (PTPMT1, Q8WUK0); Cardiolipin synthase (CRLS1, Q9UJA2); Glycerol-3-phosphate acyltransferase

## Genes in the diagram
GPAM

## Metabolites
CDP-DG(18:0/24:0); CDP-DG(i-12:0/i-14:0); Coenzyme A; Cytidine monophosphate; Cytidine triphosphate; Dihydroxyacetone phosphate; Glycerol 3-phosphate; Hydrogen Ion; Isododecanoyl-CoA; Isotetradecanoyl-CoA; LysoPA(i-12:0/0:0); NAD; NADH; PA(i-12:0/i-14:0); PG(16:0/16:0); PGP(i-12:0/i-14:0); Phosphate; Pyrophosphate; Water

## Reactions among these elements
1. Dihydroxyacetone phosphate + NADH => Glycerol 3-phosphate + NAD; catalysed by Glycerol-3-phosphate dehydrogenase [NAD(+)], cytoplasmic (GPD1)
2. Isododecanoyl-CoA + Glycerol 3-phosphate => Coenzyme A + LysoPA(i-12:0/0:0); catalysed by Glycerol-3-phosphate acyltransferase (GPAM)
3. LysoPA(i-12:0/0:0) + Isotetradecanoyl-CoA => PA(i-12:0/i-14:0) + Coenzyme A; catalysed by 1-Acyl-sn-glycerol-3-phosphate acyltransferase epsilon (AGPAT5)
4. Cytidine triphosphate + PA(i-12:0/i-14:0) => Pyrophosphate + CDP-DG(i-12:0/i-14:0); catalysed by Phosphatidate cytidylyltransferase 2 (CDS2)
5. CDP-DG(i-12:0/i-14:0) + Glycerol 3-phosphate => PGP(i-12:0/i-14:0) + Cytidine monophosphate; catalysed by CDP-diacylglycerol--glycerol-3-phosphate 3-phosphatidyltransferase, mitochondrial (PGS1)

## References
PMID 16678169, PMID 21173190, PMID 22409430, PMID 18238778, PMID 16460752, PMID 24549054, PMID 7772607, PMID 14702039, PMID 17974005